SRR22360824_bin.10 (ParkinsonLab/Chicken_microbiome): (R)-cysteate degradation
Organism: an organism or community that the file does not name
7 reactions and 1 gene.

- 2-Oxoglutarate + L-Aspartate ⇌ Oxaloacetate + L-Glutamate in the cytosol. L-Aspartate:2-oxoglutarate aminotransferase (EC 2.6.1.1), encoded by k141_91429_4304_3162. KEGG R00355; MetaNetX MNXR96079.
- 2-Oxoglutarate + L-Phenylalanine ⇌ L-Glutamate + Phenylpyruvate in the cytosol. L-Phenylalanine:2-oxoglutarate aminotransferase (EC 2.6.1.1, 2.6.1.57, 2.6.1.27), encoded by k141_91429_4304_3162. MetaNetX MNXR102631.
- 2-Oxoglutarate + L-Tyrosine ⇌ L-Glutamate + p-hydroxyphenylpyruvate in the cytosol. L-Tyrosine:2-oxoglutarate aminotransferase (EC 2.6.1.1), encoded by k141_91429_4304_3162. KEGG R00734; MetaNetX MNXR105000.
- 2-Oxoglutarate + L-Cysteine ⇌ L-Glutamate + Mercaptopyruvate in the cytosol. L-Cysteine:2-oxoglutarate aminotransferase (EC 2.6.1.1), encoded by k141_91429_4304_3162. KEGG R00895, R00896; MetaNetX MNXR96990.
- 2-Oxoglutarate + L-Cysteate ⇌ L-Glutamate + 3-Sulfopyruvate in the cytosol. L-Cysteate:2-oxoglutarate aminotransferase (EC 2.6.1.1), encoded by k141_91429_4304_3162. KEGG R02433; MetaNetX MNXR95161.
- 2-Oxoglutarate + 3-Sulfinoalanine ⇌ L-Glutamate + 3-Sulfinopyruvate in the cytosol. 3-Sulfino-L-alanine:2-oxoglutarate aminotransferase (EC 2.6.1.1), encoded by k141_91429_4304_3162. KEGG R02619; MetaNetX MNXR107620.
- 2-Oxoglutarate + (2S,4R)-2-amino-4-hydroxypentanedioate ⇌ L-Glutamate + (2R)-2-hydroxy-4-oxopentanedioate in the cytosol. L-erythro-4-Hydroxyglutamate:2-oxoglutarate aminotransferase (EC 2.6.1.1), encoded by k141_91429_4304_3162.